# Cardiolipin Biosynthesis CL(i-14:0/i-17:0/i-16:0/i-17:0) (SMP0063419, PW064378)

Organism: Homo sapiens
Category: Disease

## Description
Cardiolipin (CL) is an important component of the inner mitochondrial membrane where it constitutes about 20% of the total lipid composition. It is essential for the optimal function of numerous enzymes that are involved in mitochondrial energy metabolism. (Wikipedia) Cardiolipin biosynthesis occurs mainly in the mitochondria, but there also exists an alternative synthesis route for CDP-diacylglycerol that takes place in the endoplasmic reticulum. This second route may supplement this pathway. All membrane-localized enzymes are coloured dark green in the image. First, dihydroxyacetone phosphate (or glycerone phosphate) from glycolysis is used by the cytosolic enzyme glycerol-3-phosphate dehydrogenase [NAD(+)] to synthesize sn-glycerol 3-phosphate. Second, the mitochondrial outer membrane enzyme glycerol-3-phosphate acyltransferase esterifies an acyl-group to the sn-1 position of sn-glycerol 3-phosphate to form 1-acyl-sn-glycerol 3-phosphate (lysophosphatidic acid or LPA). Third, the enzyme 1-acyl-sn-glycerol-3-phosphate acyltransferase converts LPA into phosphatidic acid (PA or 1,2-diacyl-sn-glycerol 3-phosphate) by esterifying an acyl-group to the sn-2 position of the glycerol backbone. PA is then transferred to the inner mitochondrial membrane to continue cardiolipin synthesis. Fourth, magnesium-dependent phosphatidate cytidylyltransferase catalyzes the conversion of PA into CDP-diacylglycerol. Fifth, CDP-diacylglycerol--glycerol-3-phosphate 3-phosphatidyltransferase synthesizes phosphatidylglycerophosphate (PGP). Sixth, phosphatidylglycerophosphatase and protein-tyrosine phosphatase dephosphorylates PGP to form phosphatidylglycerol (PG). Last, cardiolipin synthase catalyzes the synthesis of cardiolipin by transferring a phosphatidyl group from a second CDP-diacylglycerol to PG. It requires a divalent metal cation cofactor. Newly synthesized cardiolipins undergo remodeling, a process carried out by the enzyme tafazzin. A mutated tafazzin gene disrupts this post-synthetic remodeling and causes Barth syndrome (BTHS), an X-linked human disease (PMID: 16973164). BTHS patients seem to lack acyl specificity and consequently, many potential cardiolipin species can exist (PMID: 16226238).

## Proteins
Phosphatidate cytidylyltransferase 2 (CDS2, O95674); Cardiolipin synthase (CRLS1, Q9UJA2); CDP-diacylglycerol--glycerol-3-phosphate 3-phosphatidyltransferase, mitochondrial (PGS1, Q32NB8); Glycerol-3-phosphate acyltransferase 1, mitochondrial (GPAM, Q9HCL2); Glycerol-3-phosphate dehydrogenase [NAD(+)], cytoplasmic (GPD1, P21695); Phosphatidylglycerophosphatase and protein-tyrosine phosphatase 1 (PTPMT1, Q8WUK0); 1-acyl-sn-glycerol-3-phosphate acyltransferase epsilon (AGPAT5, Q9NUQ2)

## Metabolites
CDP-DG(i-14:0/i-17:0); CDP-DG(i-16:0/i-17:0); CL(i-14:0/i-17:0/i-16:0/i-17:0); Coenzyme A; Cytidine monophosphate; Cytidine triphosphate; Dihydroxyacetone phosphate; Glycerol 3-phosphate; Hydrogen Ion; Isoheptadecanoyl-CoA; Isotetradecanoyl-CoA; LPA(i-14:0/0:0); NAD; NADH; PA(i-14:0/i-17:0); PG(i-14:0/i-17:0); PGP(i-14:0/i-17:0); Phosphate; Pyrophosphate; Water

## Reactions and transport
1. NADH + Dihydroxyacetone phosphate + Hydrogen Ion => NAD + Glycerol 3-phosphate; catalyst: Glycerol-3-phosphate dehydrogenase [NAD(+)], cytoplasmic (GPD1)
2. Isotetradecanoyl-CoA + Glycerol 3-phosphate => Coenzyme A + LPA(i-14:0/0:0); catalyst: Glycerol-3-phosphate acyltransferase 1, mitochondrial (GPAM)
3. LPA(i-14:0/0:0) + Isoheptadecanoyl-CoA => Coenzyme A + PA(i-14:0/i-17:0); catalyst: 1-acyl-sn-glycerol-3-phosphate acyltransferase epsilon (AGPAT5)
4. Cytidine triphosphate + PA(i-14:0/i-17:0) => CDP-DG(i-14:0/i-17:0) + Pyrophosphate; catalyst: Phosphatidate cytidylyltransferase 2 (CDS2); EC 2.7.7.41
5. CDP-DG(i-14:0/i-17:0) + Glycerol 3-phosphate => Cytidine monophosphate + PGP(i-14:0/i-17:0); catalyst: CDP-diacylglycerol--glycerol-3-phosphate 3-phosphatidyltransferase, mitochondrial (PGS1); EC 2.7.8.5
6. PGP(i-14:0/i-17:0) + Water => PG(i-14:0/i-17:0) + Phosphate; catalyst: Phosphatidylglycerophosphatase and protein-tyrosine phosphatase 1 (PTPMT1)
7. PG(i-14:0/i-17:0) + CDP-DG(i-16:0/i-17:0) => Cytidine monophosphate + CL(i-14:0/i-17:0/i-16:0/i-17:0); catalyst: Cardiolipin synthase (CRLS1)

## Linked pathways
Glycolysis via Dihydroxyacetone phosphate

## References
PMID 16678169, PMID 21173190, PMID 22409430, PMID 18238778, PMID 16460752, PMID 24549054, PMID 7772607, PMID 14702039, PMID 17974005